One subsystem of Model Exported from COBRA Toolbox (emilpaulitz/PCM), a genome-scale metabolic model of an organism or community that the file does not name: 10 reactions and 5 genes.

reaction | equation | compartment | EC | gene rule | PMID
sulfite:oxygen oxidoreductase | H2O, water + O2, oxygen + Sulfite + 0.44695 prot_standard → Hydrogen peroxide + Sulfate | chloroplast | 1.8.3.1 | - | -
O3-acetyl-L-serine:hydrogen-sulfide 2-amino-2-carboxyethyltransferase; | O-Acetyl-L-serine + Hydrosulfide + 0.0413889 prot_G00514 → Acetate + Cysteine | chloroplast | 2.5.1.47 | ATIshikawa_2G42930 | -
3'-phospho-5'-adenylyl sulfate 3'-phosphohydrolase | H2O, water + 3'-Phosphoadenylyl sulfate + 0.44695 prot_standard → Orthophosphate + 4 H+, proton + Adenosine 5-phosphosulfate | chloroplast | 3.1.3.7 | - | -
ATP:adenylylsulfate 3'-phosphotransferase | Adenosine 5-triphosphate + 3 H+, proton + Adenosine 5-phosphosulfate + 0.165483 prot_Q43295 → Adenosine 5-diphosphate + 3'-Phosphoadenylyl sulfate | chloroplast | 2.7.1.25 | At2g14750 | -
ATP:adenylylsulfate 3'-phosphotransferase | Adenosine 5-triphosphate + 3 H+, proton + Adenosine 5-phosphosulfate + 0.17765 prot_O49196 → Adenosine 5-diphosphate + 3'-Phosphoadenylyl sulfate | chloroplast | 2.7.1.25 | At4g39940 | -
ATP:adenylylsulfate 3'-phosphotransferase | Adenosine 5-triphosphate + 3 H+, proton + Adenosine 5-phosphosulfate + 0.18925 prot_Q84JF0 → Adenosine 5-diphosphate + 3'-Phosphoadenylyl sulfate | chloroplast | 2.7.1.25 | At5g67520 | -
O4-succinyl-L-homoserine:hydrogen sulfide S-(3-amino-3-carboxypropyl)transferase; | H+, proton + O-Succinyl-L-homoserine + Hydrosulfide + 0.44695 prot_standard → Succinate + Homocysteine | chloroplast | 2.5.1.48 | - | -
succinyl-CoA:L-homoserine O-succinyltransferase | H+, proton + Succinyl-CoA + Homoserine + 0.44695 prot_standard → O-Succinyl-L-homoserine + CoA | chloroplast | 2.3.1.46 | - | -
succinyl-CoA:L-homoserine O-succinyltransferase (reversible) | O-Succinyl-L-homoserine + CoA + 0.44695 prot_standard → H+, proton + Succinyl-CoA + Homoserine | chloroplast | 2.3.1.46 | - | -
adenylylsulfate sulfohydrolase | H2O, water + Adenosine 5-phosphosulfate + 0.0915814 prot_Q8GUN2 → Adenosine 5-monophosphate + 2 H+, proton + Sulfate | chloroplast | 3.6.2.1 | At3g56490 | -

Subsystem: Sulfur metabolism